AGORA2 Streptococcus pneumoniae GA40028: Peptide metabolism
Organism: Streptococcus pneumoniae GA40028
18 reactions and 2 genes.

1. Hydrolysis of L-alanyl-L-aspartate (ALAASP1c), EC 3.4.11.23
   L-alanyl-L-aspartate + H2O <-> L-alanine + L-aspartate  (cytosol)
   Genes: CN80_RS08850 or CN80_RS04435

2. Hydrolysis of L-alanyl-L-glutamine (ALAGLN1c), EC 3.4.11.23
   L-alanyl-L-glutamine + H2O <-> L-alanine + L-glutamine  (cytosol)
   Genes: CN80_RS08850 or CN80_RS04435

3. Hydrolysis of L-alanyl-L-glutamate (ALAGLU1c), EC 3.4.11.23
   L-alanyl-L-glutamate + H2O <-> L-alanine + L-glutamate  (cytosol)
   Genes: CN80_RS08850 or CN80_RS04435

4. Hydrolysis of L-alanylglycine (ALAGLY1c), EC 3.4.11.23
   L-alanylglycine + H2O <-> L-alanine + Glycine  (cytosol)
   Genes: CN80_RS08850 or CN80_RS04435

5. Hydrolysis of L-alanyl-L-histidine (ALAHIS1c), EC 3.4.11.23
   L-alanyl-L-histidine + H2O <-> L-alanine + L-histidine  (cytosol)
   Genes: CN80_RS08850 or CN80_RS04435

6. Hydrolysis of L-alanyl-L-leucine (ALALEU1c), EC 3.4.11.23
   L-alanyl-L-leucine + H2O <-> L-alanine + L-leucine  (cytosol)
   Genes: CN80_RS08850 or CN80_RS04435

7. Hydrolysis of L-alanyl-L-threonine (ALATHR1c), EC 3.4.11.23
   L-alanyl-L-threonine + H2O <-> L-alanine + L-threonine  (cytosol)
   Genes: CN80_RS08850 or CN80_RS04435

8. Hydrolysis of L-methionyl-L-alanine (METALA1c), EC 3.4.11.23
   H2O + L-methionyl-L-alanine <-> L-alanine + L-methionine  (cytosol)
   Genes: CN80_RS08850 or CN80_RS04435

9. Hydrolysis of Glycyl-L-methionine (GLYMET1c), EC 3.4.11.23
   Glycyl-L-methionine + H2O <-> Glycine + L-methionine  (cytosol)
   Genes: CN80_RS08850 or CN80_RS04435

10. Hydrolysis of Glycyl-L-asparagine (GLYASN1c), EC 3.4.11.23
   Glycyl-L-asparagine + H2O <-> L-asparagine + Glycine  (cytosol)
   Genes: CN80_RS08850 or CN80_RS04435

11. Hydrolysis of Glycyl-L-aspartate (GLYASP1c), EC 3.4.11.23
   Glycyl-L-aspartate + H2O <-> L-aspartate + Glycine  (cytosol)
   Genes: CN80_RS08850 or CN80_RS04435

12. Hydrolysis of Glycyl-L-glutamine (GLYGLN1c), EC 3.4.11.23
   Glycyl-L-glutamine + H2O <-> L-glutamine + Glycine  (cytosol)
   Genes: CN80_RS08850 or CN80_RS04435

13. Hydrolysis of Glycyl-L-glutamate (GLYGLU1c), EC 3.4.11.23
   Glycyl-L-glutamate + H2O <-> L-glutamate + Glycine  (cytosol)
   Genes: CN80_RS08850 or CN80_RS04435

14. Hydrolysis of Glycylleucine (GLYLEUHYDROc), EC 3.4.11.2
   Glycylleucine + H2O <-> Glycine + L-leucine  (cytosol)
   Genes: CN80_RS08850 or CN80_RS04435

15. Hydrolysis of Glycylphenylalanine (GLYPHEHYc), EC 3.4.11.2
   Glycylphenylalanine + H2O <-> Glycine + L-phenylalanine  (cytosol)
   Genes: CN80_RS08850 or CN80_RS04435

16. Hydrolysis of Prolylglycine (GLYPROPRO1c), EC 3.4.13.18
   Glycylproline + H2O <-> Glycine + L-proline  (cytosol)
   Genes: CN80_RS08850 or CN80_RS04435

17. Hydrolysis of Glycyl-L-tyrosine (GLYTYR1c), EC 3.4.11.23
   Glycyl-L-tyrosine + H2O <-> Glycine + L-tyrosine  (cytosol)
   Genes: CN80_RS08850 or CN80_RS04435

18. Gly-Cys aminopeptidase (AMPTASEGC)
   Gly-Cys + H2O -> L-cysteine + Glycine  (cytosol)
   Genes: CN80_RS08850 or CN80_RS04435